A KEGG organism pathway
Organism: Chlamydia trachomatis E/SotonE8 (Prokaryotes > Bacteria > Chlamydiota > Chlamydia) (part 2 of 3)
Derived from the reference map by orthology, which does not show that the pathway is active here.

Reaction sequence 14 (genes listed for only part of it)
(14) D-Ribulose 5-phosphate <=> D-Ribulose 1,5-bisphosphate. Reaction R01523. No gene is listed for this step.

Reaction sequence 15 (genes listed for only part of it)
(1) GTP <=> 2,5-Diamino-6-(5-phospho-D-ribosylamino)pyrimidin-4(3H)-one. Reaction R00425 (SOTONE8_00782), as in step 1 of reaction sequence 4.
(2) 2,5-Diamino-6-(5-phospho-D-ribosylamino)pyrimidin-4(3H)-one <=> 5-Amino-6-(5'-phosphoribosylamino)uracil. 2,5-Diamino-6-(5-phospho-D-ribosylamino)pyrimidin-4(3H)-one + H2O <=> 5-Amino-6-(5'-phosphoribosylamino)uracil + Ammonia (R03459, EC 3.5.4.26). Catalysed by diaminohydroxyphosphoribosylaminopyrimidine deaminase / 5-amino-6-(5-phosphoribosylamino)uracil reductase: SOTONE8_00781.
(3) 5-Amino-6-(5'-phosphoribosylamino)uracil <=> 5-Amino-6-(5'-phospho-D-ribitylamino)uracil. 5-Amino-6-(5'-phospho-D-ribitylamino)uracil + NADP+ <=> 5-Amino-6-(5'-phosphoribosylamino)uracil + NADPH + H+ (R03458, EC 1.1.1.193). Catalysed by diaminohydroxyphosphoribosylaminopyrimidine deaminase / 5-amino-6-(5-phosphoribosylamino)uracil reductase: SOTONE8_00781.
(4) 5-Amino-6-(5'-phospho-D-ribitylamino)uracil <=> 5-Amino-6-(1-D-ribitylamino)uracil. Reaction R07280. No gene is listed for this step.
(5) New starting compound: D-Ribulose 5-phosphate <=> L-3,4-Dihydroxybutan-2-one 4-phosphate. D-Ribulose 5-phosphate <=> L-3,4-Dihydroxybutan-2-one 4-phosphate + Formate (R07281, EC 4.1.99.12). Catalysed by 3,4-dihydroxy 2-butanone 4-phosphate synthase / GTP cyclohydrolase II: SOTONE8_00782.
(6) 5-Amino-6-(1-D-ribitylamino)uracil + L-3,4-Dihydroxybutan-2-one 4-phosphate <=> 6,7-Dimethyl-8-(D-ribityl)lumazine. 5-Amino-6-(1-D-ribitylamino)uracil + L-3,4-Dihydroxybutan-2-one 4-phosphate <=> 6,7-Dimethyl-8-(D-ribityl)lumazine + 2 H2O + Orthophosphate (R04457, EC 2.5.1.78). Catalysed by 6,7-dimethyl-8-ribityllumazine synthase: SOTONE8_00783.
(7) 6,7-Dimethyl-8-(D-ribityl)lumazine <=> Riboflavin. 2 6,7-Dimethyl-8-(D-ribityl)lumazine <=> Riboflavin + 5-Amino-6-(1-D-ribitylamino)uracil (R00066, EC 2.5.1.9). Catalysed by riboflavin synthase: SOTONE8_00431.
(8) Riboflavin <=> FMN. ATP + Riboflavin <=> ADP + FMN (R00549, EC 2.7.1.26). Catalysed by riboflavin kinase / FMN adenylyltransferase: SOTONE8_00095.
(9) FMN <=> FAD. ATP + FMN <=> Diphosphate + FAD (R00161, EC 2.7.7.2). Catalysed by riboflavin kinase / FMN adenylyltransferase: SOTONE8_00095.

Reaction sequence 16 (genes listed for only part of it)
(1) UDP-N-acetyl-alpha-D-glucosamine <=> UDP-3-O-(3-hydroxytetradecanoyl)-N-acetylglucosamine. (3R)-3-Hydroxytetradecanoyl-[acyl-carrier protein] + UDP-N-acetyl-alpha-D-glucosamine <=> Acyl-carrier protein + UDP-3-O-(3-hydroxytetradecanoyl)-N-acetylglucosamine (R04567, EC 2.3.1.129). Catalysed by UDP-N-acetylglucosamine acyltransferase: SOTONE8_00568.
(2) UDP-3-O-(3-hydroxytetradecanoyl)-N-acetylglucosamine <=> UDP-3-O-(3-hydroxytetradecanoyl)-D-glucosamine. UDP-3-O-(3-hydroxytetradecanoyl)-N-acetylglucosamine + H2O <=> UDP-3-O-(3-hydroxytetradecanoyl)-D-glucosamine + Acetate (R04587, EC 3.5.1.108). Catalysed by UDP-3-O-[3-hydroxymyristoyl] N-acetylglucosamine deacetylase: SOTONE8_00570.
(3) UDP-3-O-(3-hydroxytetradecanoyl)-D-glucosamine <=> UDP-2,3-bis(3-hydroxytetradecanoyl)glucosamine. UDP-3-O-(3-hydroxytetradecanoyl)-D-glucosamine + (3R)-3-Hydroxytetradecanoyl-[acyl-carrier protein] <=> UDP-2,3-bis(3-hydroxytetradecanoyl)glucosamine + Acyl-carrier protein (R04550, EC 2.3.1.191). Catalysed by UDP-3-O-[3-hydroxymyristoyl] glucosamine N-acyltransferase: SOTONE8_00257.
(4) UDP-2,3-bis(3-hydroxytetradecanoyl)glucosamine <=> Lipid X. Reaction R04549. No gene is listed for this step.
(5) UDP-2,3-bis(3-hydroxytetradecanoyl)glucosamine + Lipid X <=> Lipid A disaccharide. UDP-2,3-bis(3-hydroxytetradecanoyl)glucosamine + Lipid X <=> UDP + Lipid A disaccharide (R04606, EC 2.4.1.182). Catalysed by lipid-A-disaccharide synthase: SOTONE8_00437.
(6) Lipid A disaccharide <=> 2,3,2'3'-Tetrakis(3-hydroxytetradecanoyl)-D-glucosaminyl-1,6-beta-D-glucosamine 1,4'-bisphosphate. ATP + Lipid A disaccharide <=> ADP + 2,3,2'3'-Tetrakis(3-hydroxytetradecanoyl)-D-glucosaminyl-1,6-beta-D-glucosamine 1,4'-bisphosphate (R04657, EC 2.7.1.130). Catalysed by tetraacyldisaccharide 4'-kinase: SOTONE8_00428.
(7) 2,3,2'3'-Tetrakis(3-hydroxytetradecanoyl)-D-glucosaminyl-1,6-beta-D-glucosamine 1,4'-bisphosphate <=> 3-Deoxy-D-manno-octulosonyl-lipid IV(A). 2,3,2'3'-Tetrakis(3-hydroxytetradecanoyl)-D-glucosaminyl-1,6-beta-D-glucosamine 1,4'-bisphosphate + CMP-3-deoxy-D-manno-octulosonate <=> 3-Deoxy-D-manno-octulosonyl-lipid IV(A) + CMP (R04658, EC 2.4.99.12). Catalysed by 3-deoxy-D-manno-octulosonic-acid transferase: SOTONE8_00220.
(8) 3-Deoxy-D-manno-octulosonyl-lipid IV(A) <=> KDO2-lipid IVA. 3-Deoxy-D-manno-octulosonyl-lipid IV(A) + CMP-3-deoxy-D-manno-octulosonate <=> KDO2-lipid IVA + CMP (R05074, EC 2.4.99.13). Catalysed by 3-deoxy-D-manno-octulosonic-acid transferase: SOTONE8_00220.
(9) KDO2-lipid IVA <=> Lauroyl-KDO2-lipid IV(A). Dodecanoyl-[acyl-carrier protein] + KDO2-lipid IVA <=> Lauroyl-KDO2-lipid IV(A) + Acyl-carrier protein (R05146, EC 2.3.1.241). Catalysed by Kdo2-lipid IVA lauroyltransferase/acyltransferase: SOTONE8_00011.
(10) Lauroyl-KDO2-lipid IV(A) <=> KDO2-lipid A. Reaction R05075. No gene is listed for this step.

Reaction sequence 17 (genes listed for only part of it)
(1) Oxaloacetate <=> Phosphoenolpyruvate. GTP + Oxaloacetate <=> GDP + Phosphoenolpyruvate + CO2 (R00431, EC 4.1.1.32). Catalysed by phosphoenolpyruvate carboxykinase (GTP): SOTONE8_00761. Alternatively: ITP + Oxaloacetate <=> IDP + Phosphoenolpyruvate + CO2 (R00726, EC 4.1.1.32). Catalysed by phosphoenolpyruvate carboxykinase (GTP): SOTONE8_00761.
(2) Phosphoenolpyruvate <=> 2-Phospho-D-glycerate. Reaction R00658 (SOTONE8_00625), as in step 5 of reaction sequence 7.
(3) 2-Phospho-D-glycerate <=> 3-Phospho-D-glycerate. Reaction R01518 (SOTONE8_00773), as in step 4 of reaction sequence 7.
(4) 3-Phospho-D-glycerate <=> 3-Phospho-D-glyceroyl phosphate. Reaction R01512 (SOTONE8_00743), as in step 3 of reaction sequence 7.
(5) 3-Phospho-D-glyceroyl phosphate <=> D-Glyceraldehyde 3-phosphate. Reaction R01061 (SOTONE8_00542), as in step 2 of reaction sequence 7.
(6) D-Glyceraldehyde 3-phosphate <=> Glycerone phosphate. Reaction R01015 (SOTONE8_00348), as in step 1 of reaction sequence 7.
(7) Glycerone phosphate + D-Glyceraldehyde 3-phosphate <=> D-Fructose 1,6-bisphosphate. Reaction R01068 (SOTONE8_00227), as in step 5 of reaction sequence 14.
(8) D-Fructose 1,6-bisphosphate <=> D-Fructose 6-phosphate. Reaction R00762. No gene is listed for this step.

Reaction sequence 18 (genes listed for only part of it)
(1) D-Glyceraldehyde 3-phosphate + Pyruvate <=> 1-Deoxy-D-xylulose 5-phosphate. Pyruvate + D-Glyceraldehyde 3-phosphate <=> 1-Deoxy-D-xylulose 5-phosphate + CO2 (R05636, EC 2.2.1.7). Catalysed by 1-deoxy-D-xylulose-5-phosphate synthase: SOTONE8_00352.
(2) 1-Deoxy-D-xylulose 5-phosphate <=> 2-C-Methyl-D-erythritol 4-phosphate. 2-C-Methyl-D-erythritol 4-phosphate + NADP+ <=> 1-Deoxy-D-xylulose 5-phosphate + NADPH + H+ (R05688, EC 1.1.1.267). Catalysed by 1-deoxy-D-xylulose-5-phosphate reductoisomerase: SOTONE8_00075.
(3) 2-C-Methyl-D-erythritol 4-phosphate <=> 4-(Cytidine 5'-diphospho)-2-C-methyl-D-erythritol. 2-C-Methyl-D-erythritol 4-phosphate + CTP <=> 4-(Cytidine 5'-diphospho)-2-C-methyl-D-erythritol + Diphosphate (R05633, EC 2.7.7.60). Catalysed by 2-C-methyl-D-erythritol 4-phosphate cytidylyltransferase: SOTONE8_00493.
(4) 4-(Cytidine 5'-diphospho)-2-C-methyl-D-erythritol <=> 2-Phospho-4-(cytidine 5'-diphospho)-2-C-methyl-D-erythritol. 4-(Cytidine 5'-diphospho)-2-C-methyl-D-erythritol + ATP <=> 2-Phospho-4-(cytidine 5'-diphospho)-2-C-methyl-D-erythritol + ADP (R05634, EC 2.7.1.148). Catalysed by 4-diphosphocytidyl-2-C-methyl-D-erythritol kinase: SOTONE8_00861.
(5) 2-Phospho-4-(cytidine 5'-diphospho)-2-C-methyl-D-erythritol <=> 2-C-Methyl-D-erythritol 2,4-cyclodiphosphate. 2-Phospho-4-(cytidine 5'-diphospho)-2-C-methyl-D-erythritol <=> 2-C-Methyl-D-erythritol 2,4-cyclodiphosphate + CMP (R05637, EC 4.6.1.12). Catalysed by 2-C-methyl-D-erythritol 2,4-cyclodiphosphate synthase: SOTONE8_00464.
(6) 2-C-Methyl-D-erythritol 2,4-cyclodiphosphate <=> 1-Hydroxy-2-methyl-2-butenyl 4-diphosphate. 2-C-Methyl-D-erythritol 2,4-cyclodiphosphate + 2 Reduced ferredoxin <=> 1-Hydroxy-2-methyl-2-butenyl 4-diphosphate + H2O + 2 Oxidized ferredoxin (R08689, EC 1.17.7.1). Catalysed by (E)-4-hydroxy-3-methylbut-2-enyl-diphosphate synthase: SOTONE8_00060. Alternatively: 1-Hydroxy-2-methyl-2-butenyl 4-diphosphate + H2O + Oxidized flavodoxin <=> 2-C-Methyl-D-erythritol 2,4-cyclodiphosphate + Reduced flavodoxin (R10859, EC 1.17.7.3). Catalysed by (E)-4-hydroxy-3-methylbut-2-enyl-diphosphate synthase: SOTONE8_00060.
(7) 1-Hydroxy-2-methyl-2-butenyl 4-diphosphate <=> Isopentenyl diphosphate. 1-Hydroxy-2-methyl-2-butenyl 4-diphosphate + 2 Reduced ferredoxin + 2 H+ <=> Isopentenyl diphosphate + 2 Oxidized ferredoxin + H2O (R05884, EC 1.17.7.4). Catalysed by 4-hydroxy-3-methylbut-2-en-1-yl diphosphate reductase: SOTONE8_00922.
(8) Isopentenyl diphosphate <=> Dimethylallyl diphosphate. Reaction R01123. No gene is listed for this step.

Reaction sequence 19 (genes listed for only part of it)
(1) Malonyl-[acyl-carrier protein] <=> Malonyl-[acp] methyl ester. Reaction R09543. No gene is listed for this step.
(2) Malonyl-[acp] methyl ester <=> 3-Ketoglutaryl-[acp] methyl ester. Malonyl-[acp] methyl ester + Malonyl-[acyl-carrier protein] <=> 3-Ketoglutaryl-[acp] methyl ester + CO2 + Acyl-carrier protein (R10115, EC 2.3.1.179). Catalysed by 3-oxoacyl-[acyl-carrier-protein] synthase II: SOTONE8_00829.
(3) 3-Ketoglutaryl-[acp] methyl ester <=> 3-Hydroxyglutaryl-[acp] methyl ester. 3-Ketoglutaryl-[acp] methyl ester + NADPH + H+ <=> 3-Hydroxyglutaryl-[acp] methyl ester + NADP+ (R10116, EC 1.1.1.100). Catalysed by 3-oxoacyl-[acyl-carrier protein] reductase: SOTONE8_00251.
(4) 3-Hydroxyglutaryl-[acp] methyl ester <=> Enoylglutaryl-[acp] methyl ester. 3-Hydroxyglutaryl-[acp] methyl ester <=> Enoylglutaryl-[acp] methyl ester + H2O (R10117, EC 4.2.1.59). Catalysed by 3-hydroxyacyl-[acyl-carrier-protein] dehydratase: SOTONE8_00569.
(5) Enoylglutaryl-[acp] methyl ester <=> Glutaryl-[acp] methyl ester. Enoylglutaryl-[acp] methyl ester + NADPH + H+ <=> Glutaryl-[acp] methyl ester + NADP+ (R10118, EC 1.3.1.10). Catalysed by enoyl-[acyl-carrier protein] reductase I: SOTONE8_00106.
(6) Glutaryl-[acp] methyl ester <=> 3-Ketopimeloyl-[acp] methyl ester. Glutaryl-[acp] methyl ester + Malonyl-[acyl-carrier protein] <=> 3-Ketopimeloyl-[acp] methyl ester + CO2 + Acyl-carrier protein (R10119, EC 2.3.1.179). Catalysed by 3-oxoacyl-[acyl-carrier-protein] synthase II: SOTONE8_00829.
(7) 3-Ketopimeloyl-[acp] methyl ester <=> 3-Hydroxypimeloyl-[acp] methyl ester. 3-Ketopimeloyl-[acp] methyl ester + NADPH + H+ <=> 3-Hydroxypimeloyl-[acp] methyl ester + NADP+ (R10120, EC 1.1.1.100). Catalysed by 3-oxoacyl-[acyl-carrier protein] reductase: SOTONE8_00251.
(8) 3-Hydroxypimeloyl-[acp] methyl ester <=> Enoylpimeloyl-[acp] methyl ester. 3-Hydroxypimeloyl-[acp] methyl ester <=> Enoylpimeloyl-[acp] methyl ester + H2O (R10121, EC 4.2.1.59). Catalysed by 3-hydroxyacyl-[acyl-carrier-protein] dehydratase: SOTONE8_00569.
(9) Enoylpimeloyl-[acp] methyl ester <=> Pimeloyl-[acyl-carrier protein] methyl ester. Enoylpimeloyl-[acp] methyl ester + NADPH + H+ <=> Pimeloyl-[acyl-carrier protein] methyl ester + NADP+ (R10122, EC 1.3.1.10). Catalysed by enoyl-[acyl-carrier protein] reductase I: SOTONE8_00106.
(10) Pimeloyl-[acyl-carrier protein] methyl ester <=> Pimeloyl-[acyl-carrier protein]. Reaction R09725. No gene is listed for this step.

Reaction sequence 20 (genes listed for only part of it)
(1) L-Glutamyl-tRNA(Glu) <=> (S)-4-Amino-5-oxopentanoate. Reaction R04109 (SOTONE8_00707), as in step 2 of reaction sequence 3.
(2) (S)-4-Amino-5-oxopentanoate <=> 5-Aminolevulinate. Reaction R02272 (SOTONE8_00222), as in step 3 of reaction sequence 3.
(3) 5-Aminolevulinate <=> Porphobilinogen. Reaction R00036 (SOTONE8_00675), as in step 4 of reaction sequence 3.
(4) Porphobilinogen <=> Hydroxymethylbilane. Reaction R00084 (SOTONE8_00313), as in step 5 of reaction sequence 3.
(5) Hydroxymethylbilane <=> Uroporphyrinogen III. Reaction R03165 (SOTONE8_00463), as in step 6 of reaction sequence 3.
(6) Uroporphyrinogen III <=> Coproporphyrinogen III. Reaction R03197 (SOTONE8_00802), as in step 7 of reaction sequence 3.
(7) Coproporphyrinogen III <=> Coproporphyrin III. Coproporphyrinogen III + 3 Oxygen <=> Coproporphyrin III + 3 Hydrogen peroxide (R04178, EC 1.3.3.15). Catalysed by protoporphyrinogen/coproporphyrinogen III oxidase: SOTONE8_00800.
(8) Coproporphyrin III <=> Fe-coproporphyrin III. Fe-coproporphyrin III + 2 H+ <=> Coproporphyrin III + Fe2+ (R11329, EC 4.99.1.9). Catalysed by protoporphyrin/coproporphyrin ferrochelatase: SOTONE8_00520.
(9) Fe-coproporphyrin III <=> Heme. Reaction R11522. No gene is listed for this step.

Reaction sequence 21 (genes listed for only part of it)
(1) L-Aspartate <=> 4-Phospho-L-aspartate. ATP + L-Aspartate <=> ADP + 4-Phospho-L-aspartate (R00480, EC 2.7.2.4). Catalysed by aspartate kinase: SOTONE8_00387.
(2) 4-Phospho-L-aspartate <=> L-Aspartate 4-semialdehyde. L-Aspartate 4-semialdehyde + Orthophosphate + NADP+ <=> 4-Phospho-L-aspartate + NADPH + H+ (R02291, EC 1.2.1.11). Catalysed by aspartate-semialdehyde dehydrogenase: SOTONE8_00388.
(3) L-Aspartate 4-semialdehyde <=> (2S,4S)-4-Hydroxy-2,3,4,5-tetrahydrodipicolinate. L-Aspartate 4-semialdehyde + Pyruvate <=> (2S,4S)-4-Hydroxy-2,3,4,5-tetrahydrodipicolinate + H2O (R10147, EC 4.3.3.7). Catalysed by 4-hydroxy-tetrahydrodipicolinate synthase: SOTONE8_00386.
(4) (2S,4S)-4-Hydroxy-2,3,4,5-tetrahydrodipicolinate <=> 2,3,4,5-Tetrahydrodipicolinate. 2,3,4,5-Tetrahydrodipicolinate + NAD+ + H2O <=> (2S,4S)-4-Hydroxy-2,3,4,5-tetrahydrodipicolinate + NADH + H+ (R04198, EC 1.17.1.8). Catalysed by 4-hydroxy-tetrahydrodipicolinate reductase: SOTONE8_00389. Alternatively: 2,3,4,5-Tetrahydrodipicolinate + NADP+ + H2O <=> (2S,4S)-4-Hydroxy-2,3,4,5-tetrahydrodipicolinate + NADPH + H+ (R04199, EC 1.17.1.8). Catalysed by 4-hydroxy-tetrahydrodipicolinate reductase: SOTONE8_00389.
(5) 2,3,4,5-Tetrahydrodipicolinate <=> LL-2,6-Diaminoheptanedioate. LL-2,6-Diaminoheptanedioate + 2-Oxoglutarate <=> 2,3,4,5-Tetrahydrodipicolinate + L-Glutamate + H2O (R07613, EC 2.6.1.83). Catalysed by LL-diaminopimelate aminotransferase: SOTONE8_00416.
(6) LL-2,6-Diaminoheptanedioate <=> meso-2,6-Diaminoheptanedioate (R02735, EC 5.1.1.7). Catalysed by diaminopimelate epimerase: SOTONE8_00460.
(7) meso-2,6-Diaminoheptanedioate <=> L-Lysine. Reaction R00451. No gene is listed for this step.

Reaction sequence 22
(1) D-Fructose 6-phosphate <=> D-Glucosamine 6-phosphate. Reaction R00768 (SOTONE8_00876), as in step 1 of reaction sequence 11.
(2) D-Glucosamine 6-phosphate <=> alpha-D-Glucosamine 1-phosphate. Reaction R02060 (SOTONE8_00875), as in step 2 of reaction sequence 11.
(3) alpha-D-Glucosamine 1-phosphate <=> N-Acetyl-alpha-D-glucosamine 1-phosphate. Reaction R05332 (SOTONE8_00670), as in step 3 of reaction sequence 11.
(4) N-Acetyl-alpha-D-glucosamine 1-phosphate <=> UDP-N-acetyl-alpha-D-glucosamine. Reaction R00416 (SOTONE8_00766), as in step 4 of reaction sequence 11.
(5) UDP-N-acetyl-alpha-D-glucosamine <=> UDP-N-acetyl-3-(1-carboxyvinyl)-D-glucosamine. Phosphoenolpyruvate + UDP-N-acetyl-alpha-D-glucosamine <=> UDP-N-acetyl-3-(1-carboxyvinyl)-D-glucosamine + Orthophosphate (R00660, EC 2.5.1.7). Catalysed by UDP-N-acetylglucosamine 1-carboxyvinyltransferase: SOTONE8_00486.
(6) UDP-N-acetyl-3-(1-carboxyvinyl)-D-glucosamine <=> UDP-N-acetylmuramate. UDP-N-acetylmuramate + NAD+ <=> UDP-N-acetyl-3-(1-carboxyvinyl)-D-glucosamine + NADH + H+ (R03191, EC 1.3.1.98). Catalysed by UDP-N-acetylmuramate dehydrogenase: SOTONE8_00892. Alternatively: UDP-N-acetylmuramate + NADP+ <=> UDP-N-acetyl-3-(1-carboxyvinyl)-D-glucosamine + NADPH + H+ (R03192, EC 1.3.1.98). Catalysed by UDP-N-acetylmuramate dehydrogenase: SOTONE8_00892.

Reaction sequence 23 (genes listed for only part of it)
(1) UDP <=> dUDP. Reaction R02018 (SOTONE8_00887, SOTONE8_00888), as in step 7 of reaction sequence 5.
(2) dUDP <=> dUTP. Reaction R02331 (SOTONE8_00536), as in step 8 of reaction sequence 5.
(3) dUTP <=> dUMP. dUTP + H2O <=> dUMP + Diphosphate (R02100, EC 3.6.1.23). Catalysed by dUTP diphosphatase: SOTONE8_00306.
(4) dUMP <=> dTMP. Reaction R02101 or R06613. No gene is listed for this step.
(5) dTMP <=> dTDP. ATP + dTMP <=> ADP + dTDP (R02094, EC 2.7.4.9). Catalysed by dTMP kinase: SOTONE8_00198.
(6) dTDP <=> dTTP. ATP + dTDP <=> ADP + dTTP (R02093, EC 2.7.4.6). Catalysed by nucleoside-diphosphate kinase: SOTONE8_00536.

Reaction sequence 24 (genes listed for only part of it)
(1) AMP <=> IMP. Reaction R00181. No gene is listed for this step.
(2) IMP <=> Inosine. IMP + H2O <=> Inosine + Orthophosphate (R01126, EC 3.1.3.5). Catalysed by 5'/3'-nucleotidase: SOTONE8_00230.
(3) From the substrate of step 1: AMP <=> Adenosine. AMP + H2O <=> Adenosine + Orthophosphate (R00183, EC 3.1.3.5). Catalysed by 5'/3'-nucleotidase: SOTONE8_00230.
(4) Adenosine <=> Inosine. Adenosine + H2O <=> Inosine + Ammonia (R01560, EC 3.5.4.4). Catalysed by purine-nucleoside/S-methyl-5'-thioadenosine phosphorylase / adenosine deaminase: SOTONE8_00059.
(5) Inosine <=> Hypoxanthine. Inosine + Orthophosphate <=> Hypoxanthine + alpha-D-Ribose 1-phosphate (R01863, EC 2.4.2.1). Catalysed by purine-nucleoside/S-methyl-5'-thioadenosine phosphorylase / adenosine deaminase: SOTONE8_00059.
(6) Hypoxanthine <=> Xanthine. Reaction R01768 or R01769. No gene is listed for this step.
(7) Xanthine <=> Urate. Reaction R02103 or R02107. No gene is listed for this step.

Reaction sequence 25
(1) Dimethylallyl diphosphate + Isopentenyl diphosphate <=> Geranyl diphosphate. Dimethylallyl diphosphate + Isopentenyl diphosphate <=> Diphosphate + Geranyl diphosphate (R01658, EC 2.5.1.1). Catalysed by geranylgeranyl diphosphate synthase, type II: SOTONE8_00669.
(2) Geranyl diphosphate + Isopentenyl diphosphate <=> trans,trans-Farnesyl diphosphate. Geranyl diphosphate + Isopentenyl diphosphate <=> Diphosphate + trans,trans-Farnesyl diphosphate (R02003, EC 2.5.1.10). Catalysed by geranylgeranyl diphosphate synthase, type II: SOTONE8_00669.
(3) trans,trans-Farnesyl diphosphate + Isopentenyl diphosphate <=> Geranylgeranyl diphosphate. trans,trans-Farnesyl diphosphate + Isopentenyl diphosphate <=> Diphosphate + Geranylgeranyl diphosphate (R02061, EC 2.5.1.29). Catalysed by geranylgeranyl diphosphate synthase, type II: SOTONE8_00669.

Reaction sequence 26 (genes listed for only part of it)
(1) D-Ribulose 5-phosphate <=> D-Arabinose 5-phosphate. D-Arabinose 5-phosphate <=> D-Ribulose 5-phosphate (R01530, EC 5.3.1.13). Catalysed by arabinose-5-phosphate isomerase: SOTONE8_00425.
(2) D-Arabinose 5-phosphate <=> 3-Deoxy-D-manno-octulosonate 8-phosphate. 3-Deoxy-D-manno-octulosonate 8-phosphate + Orthophosphate <=> Phosphoenolpyruvate + D-Arabinose 5-phosphate + H2O (R03254, EC 2.5.1.55). Catalysed by 2-dehydro-3-deoxyphosphooctonate aldolase (KDO 8-P synthase): SOTONE8_00699.
(3) 3-Deoxy-D-manno-octulosonate 8-phosphate <=> 3-Deoxy-D-manno-octulosonate. Reaction R03350. No gene is listed for this step.
(4) 3-Deoxy-D-manno-octulosonate <=> CMP-3-deoxy-D-manno-octulosonate. CTP + 3-Deoxy-D-manno-octulosonate <=> Diphosphate + CMP-3-deoxy-D-manno-octulosonate (R03351, EC 2.7.7.38). Catalysed by 3-deoxy-manno-octulosonate cytidylyltransferase (CMP-KDO synthetase): SOTONE8_00192.

Reaction sequence 27 (genes listed for only part of it)
(1) Tetrahydrofolate <=> 5,10-Methylenetetrahydrofolate. 5,10-Methylenetetrahydrofolate + Glycine + H2O <=> Tetrahydrofolate + L-Serine (R00945, EC 2.1.2.1). Catalysed by glycine hydroxymethyltransferase: SOTONE8_00462.
(2) 5,10-Methylenetetrahydrofolate <=> 5,10-Methenyltetrahydrofolate. 5,10-Methylenetetrahydrofolate + NADP+ <=> 5,10-Methenyltetrahydrofolate + NADPH (R01220, EC 1.5.1.5). Catalysed by methylenetetrahydrofolate dehydrogenase (NADP+) / methenyltetrahydrofolate cyclohydrolase: SOTONE8_00082.
(3) 5,10-Methenyltetrahydrofolate <=> 10-Formyltetrahydrofolate. 5,10-Methenyltetrahydrofolate + H2O <=> 10-Formyltetrahydrofolate + H+ (R01655, EC 3.5.4.9). Catalysed by methylenetetrahydrofolate dehydrogenase (NADP+) / methenyltetrahydrofolate cyclohydrolase: SOTONE8_00082.
(4) 10-Formyltetrahydrofolate <=> Tetrahydrofolate. Reaction R00943. No gene is listed for this step.

Reaction sequence 28 (genes listed for only part of it)
(1) IMP <=> N6-(1,2-Dicarboxyethyl)-AMP. Reaction R01135. No gene is listed for this step.
(2) N6-(1,2-Dicarboxyethyl)-AMP <=> AMP. Reaction R01083. No gene is listed for this step.
(3) AMP <=> ADP. ATP + AMP <=> 2 ADP (R00127, EC 2.7.4.3). Catalysed by adenylate kinase: SOTONE8_00130.
(4) ADP <=> ATP. ATP + NDP <=> ADP + Nucleoside triphosphate (R00331, EC 2.7.4.6). Catalysed by nucleoside-diphosphate kinase: SOTONE8_00536.

Reaction sequence 29 (genes listed for only part of it)
(1) IMP <=> Xanthosine 5'-phosphate. Reaction R01130. No gene is listed for this step.
(2) Xanthosine 5'-phosphate <=> GMP. Reaction R01230 or R01231. No gene is listed for this step.
(3) GMP <=> GDP. ATP + GMP <=> ADP + GDP (R00332, EC 2.7.4.8). Catalysed by guanylate kinase: SOTONE8_00032.
(4) GDP <=> GTP. ATP + GDP <=> ADP + GTP (R00330, EC 2.7.4.6). Catalysed by nucleoside-diphosphate kinase: SOTONE8_00536.

Reaction sequence 30 (genes listed for only part of it)
(1) sn-Glycerol 3-phosphate <=> 1-Acyl-sn-glycerol 3-phosphate. sn-Glycerol 3-phosphate + Acyl-CoA <=> 1-Acyl-sn-glycerol 3-phosphate + CoA (R00851, EC 2.3.1.15). Catalysed by glycerol-3-phosphate O-acyltransferase: SOTONE8_00865.
(2) 1-Acyl-sn-glycerol 3-phosphate <=> Phosphatidate. Phosphatidate + CoA <=> 1-Acyl-sn-glycerol 3-phosphate + Acyl-CoA (R02241, EC 2.3.1.51). Catalysed by 1-acyl-sn-glycerol-3-phosphate acyltransferase: SOTONE8_00484, SOTONE8_00834.
(3) Phosphatidate <=> 1,2-Diacyl-sn-glycerol. Reaction R02239. No gene is listed for this step.
(4) 1,2-Diacyl-sn-glycerol <=> Triacylglycerol. Reaction R02251. No gene is listed for this step.

Reaction sequence 31 (genes listed for only part of it)
(1) Octanoyl-[acp] <=> [Lipoyl-carrier protein E2]-N6-octanoyl-L-lysine. Reaction R12427. No gene is listed for this step.
(2) [Lipoyl-carrier protein E2]-N6-octanoyl-L-lysine <=> Enzyme N6-(dihydrolipoyl)lysine. [Lipoyl-carrier protein E2]-N6-octanoyl-L-lysine + [Fe-S] cluster scaffold protein carrying a [4Fe-4S]2+ cluster + 2 S-Adenosyl-L-methionine + 2 Reduced [2Fe-2S] ferredoxin + 8 H+ <=> Enzyme N6-(dihydrolipoyl)lysine + [Fe-S] cluster scaffold protein + 2 Hydrogen sulfide + 4 Fe2+ + 2 L-Methionine + 2 5'-Deoxyadenosine + 2 Oxidized [2Fe-2S] ferredoxin (R12423, EC 2.8.1.8). Catalysed by lipoyl synthase: SOTONE8_00596.
(3) From the substrate of step 1: Octanoyl-[acp] <=> [Glycine cleavage system H]-N6-octanoyl-L-lysine. Reaction R12428. No gene is listed for this step.
(4) [Glycine cleavage system H]-N6-octanoyl-L-lysine <=> Dihydrolipoylprotein. [Glycine cleavage system H]-N6-octanoyl-L-lysine + [Fe-S] cluster scaffold protein carrying a [4Fe-4S]2+ cluster + 2 S-Adenosyl-L-methionine + 2 Reduced [2Fe-2S] ferredoxin + 8 H+ <=> Dihydrolipoylprotein + [Fe-S] cluster scaffold protein + 2 Hydrogen sulfide + 4 Fe2+ + 2 L-Methionine + 2 5'-Deoxyadenosine + 2 Oxidized [2Fe-2S] ferredoxin (R12424, EC 2.8.1.8). Catalysed by lipoyl synthase: SOTONE8_00596.

Reaction sequence 32 (genes listed for only part of it)
(1) GMP <=> Guanosine. GMP + H2O <=> Guanosine + Orthophosphate (R01227, EC 3.1.3.5). Catalysed by 5'/3'-nucleotidase: SOTONE8_00230.
(2) Guanosine <=> Guanine. Guanosine + Orthophosphate <=> Guanine + alpha-D-Ribose 1-phosphate (R02147, EC 2.4.2.1). Catalysed by purine-nucleoside/S-methyl-5'-thioadenosine phosphorylase / adenosine deaminase: SOTONE8_00059.
(3) Guanine <=> Xanthine. Reaction R01676. No gene is listed for this step.
(4) Xanthine <=> Urate. Reaction R02103 or R02107. No gene is listed for this step.

Further reactions
- 5'-Methylthioadenosine <=> S-Methyl-5-thio-D-ribose 1-phosphate. 5'-Methylthioadenosine + Orthophosphate <=> Adenine + S-Methyl-5-thio-D-ribose 1-phosphate (R01402, EC 2.4.2.28). Catalysed by purine-nucleoside/S-methyl-5'-thioadenosine phosphorylase / adenosine deaminase: SOTONE8_00059.
- trans-Anhydromevalonate 5-phosphate <=> Isopentenyl phosphate. trans-Anhydromevalonate 5-phosphate <=> Isopentenyl phosphate + CO2 (R12895, EC 4.1.1.126). Catalysed by flavin prenyltransferase: SOTONE8_00232.
- D-Fructose 6-phosphate <=> D-Fructose 1,6-bisphosphate. ATP + D-Fructose 6-phosphate <=> ADP + D-Fructose 1,6-bisphosphate (R00756, EC 2.7.1.11). Catalysed by 6-phosphofructokinase 1: SOTONE8_00215.
- Glycine <=> Ammonia. Glycine + Tetrahydrofolate + NAD+ <=> 5,10-Methylenetetrahydrofolate + Ammonia + CO2 + NADH + H+ (R01221, EC 1.4.1.27). Catalysed by dihydrolipoyl dehydrogenase: SOTONE8_00595; glycine cleavage system H protein: SOTONE8_00296.
- Demethylmenaquinol <=> Menaquinol. Demethylmenaquinol + S-Adenosyl-L-methionine <=> Menaquinol + S-Adenosyl-L-homocysteine (R09736, EC 2.1.1.163). Catalysed by demethylmenaquinone methyltransferase / 2-methoxy-6-polyprenyl-1,4-benzoquinol methylase: SOTONE8_00458.
- 4-Hydroxybenzoate + all-trans-Polyprenyl diphosphate <=> 4-Hydroxy-3-polyprenylbenzoate. all-trans-Polyprenyl diphosphate + 4-Hydroxybenzoate <=> 4-Hydroxy-3-polyprenylbenzoate + Diphosphate (R05000, EC 2.5.1.39). Catalysed by 4-hydroxybenzoate polyprenyltransferase: SOTONE8_00231.
- 4-Hydroxy-3-polyprenylbenzoate <=> 2-Polyprenylphenol. 2-Polyprenylphenol + CO2 <=> 4-Hydroxy-3-polyprenylbenzoate (R04985, EC 4.1.1.98). Catalysed by flavin prenyltransferase: SOTONE8_00232.
- 2-Methoxy-6-all-trans-polyprenyl-1,4-benzoquinol <=> 5-Methoxy-2-methyl-3-(all-trans-polyprenyl)benzene-1,4-diol. S-Adenosyl-L-methionine + 2-Methoxy-6-all-trans-polyprenyl-1,4-benzoquinol <=> S-Adenosyl-L-homocysteine + 5-Methoxy-2-methyl-3-(all-trans-polyprenyl)benzene-1,4-diol (R09737, EC 2.1.1.201). Catalysed by demethylmenaquinone methyltransferase / 2-methoxy-6-polyprenyl-1,4-benzoquinol methylase: SOTONE8_00458.
- 4-Methyl-2-oxopentanoate + Thiamin diphosphate <=> 3-Methyl-1-hydroxybutyl-ThPP + CO2 (R07601, EC 1.2.4.4). Catalysed by 2-oxoisovalerate dehydrogenase E1 component: SOTONE8_00362.
- 3-Methyl-1-hydroxybutyl-ThPP + Enzyme N6-(lipoyl)lysine <=> [Dihydrolipoyllysine-residue (2-methylpropanoyl)transferase] S-(3-methylbutanoyl)dihydrolipoyllysine + Thiamin diphosphate (R07602, EC 1.2.4.4). Catalysed by 2-oxoisovalerate dehydrogenase E1 component: SOTONE8_00362.
- D-Mannose 6-phosphate <=> D-Mannose 1-phosphate (R01818, EC 5.4.2.8). Catalysed by phosphomannomutase: SOTONE8_00309.
- Oxaloacetate <=> L-Aspartate. L-Aspartate + 2-Oxoglutarate <=> Oxaloacetate + L-Glutamate (R00355, EC 2.6.1.1). Catalysed by aspartate aminotransferase: SOTONE8_00680.
- Anthraniloyl-CoA <=> 2-Methylquinolin-4-ol. Anthraniloyl-CoA + 2 Malonyl-CoA <=> 2-Methylquinolin-4-ol + 3 CO2 + 3 CoA (R12049, EC 2.3.1.-). Catalysed by acyl carrier protein: SOTONE8_00250.
- Indoleglycerol phosphate <=> Indole. Indoleglycerol phosphate <=> Indole + D-Glyceraldehyde 3-phosphate (R02340, EC 4.2.1.20). Catalysed by tryptophan synthase alpha chain: SOTONE8_00179; tryptophan synthase beta chain: SOTONE8_00178.
- Pimeloyl-[acyl-carrier protein] <=> 8-Amino-7-oxononanoate. Pimeloyl-[acyl-carrier protein] + L-Alanine <=> 8-Amino-7-oxononanoate + Acyl-carrier protein + CO2 (R10124, EC 2.3.1.47). Catalysed by 8-amino-7-oxononanoate synthase: SOTONE8_00836.
- Pimeloyl-CoA <=> 8-Amino-7-oxononanoate. Pimeloyl-CoA + L-Alanine <=> 8-Amino-7-oxononanoate + CoA + CO2 (R03210, EC 2.3.1.47). Catalysed by 8-amino-7-oxononanoate synthase: SOTONE8_00836.
- Starch <=> Maltodextrin. Starch + n H2O <=> (n+1) Maltodextrin (R11261, EC 3.2.1.68). Catalysed by isoamylase: SOTONE8_00045.
- 3-[(1-Carboxyvinyl)oxy]benzoate <=> 6-Amino-6-deoxyfutalosine. S-Adenosyl-L-methionine + 3-[(1-Carboxyvinyl)oxy]benzoate + H2O <=> 6-Amino-6-deoxyfutalosine + L-Methionine + HCO3- (R10667, EC 2.5.1.120). Catalysed by aminodeoxyfutalosine synthase: SOTONE8_00456.
- Dehypoxanthine futalosine <=> Cyclic dehypoxanthine futalosine. Dehypoxanthine futalosine + S-Adenosyl-L-methionine <=> Cyclic dehypoxanthine futalosine + 5'-Deoxyadenosine + L-Methionine (R08588, EC 1.21.98.1). Catalysed by cyclic dehypoxanthinyl futalosine synthase: SOTONE8_00826.
- Indoleglycerol phosphate <=> L-Tryptophan. L-Serine + Indoleglycerol phosphate <=> L-Tryptophan + D-Glyceraldehyde 3-phosphate + H2O (R02722, EC 4.2.1.20). Catalysed by tryptophan synthase alpha chain: SOTONE8_00179; tryptophan synthase beta chain: SOTONE8_00178.
- (2R)-3-Sulfolactate <=> 3-Sulfopyruvate. (2R)-3-Sulfolactate + NAD+ <=> 3-Sulfopyruvate + NADH + H+ (R07136, EC 1.1.1.37). Catalysed by malate dehydrogenase: SOTONE8_00401.

Name of this pathway: Metabolic pathways - Chlamydia trachomatis E/SotonE8
KEGG pathway ctrs01100
